# Cardiolipin Biosynthesis CL(a-13:0/a-25:0/a-25:0/a-21:0) (SMP0045028, PW045932)

Organism: Homo sapiens
Category: Disease

## Description
Cardiolipin (CL) is an important component of the inner mitochondrial membrane where it constitutes about 20% of the total lipid composition. It is essential for the optimal function of numerous enzymes that are involved in mitochondrial energy metabolism. (Wikipedia) Cardiolipin biosynthesis occurs mainly in the mitochondria, but there also exists an alternative synthesis route for CDP-diacylglycerol that takes place in the endoplasmic reticulum. This second route may supplement this pathway. All membrane-localized enzymes are coloured dark green in the image. First, dihydroxyacetone phosphate (or glycerone phosphate) from glycolysis is used by the cytosolic enzyme glycerol-3-phosphate dehydrogenase [NAD(+)] to synthesize sn-glycerol 3-phosphate. Second, the mitochondrial outer membrane enzyme glycerol-3-phosphate acyltransferase esterifies an acyl-group to the sn-1 position of sn-glycerol 3-phosphate to form 1-acyl-sn-glycerol 3-phosphate (lysophosphatidic acid or LPA). Third, the enzyme 1-acyl-sn-glycerol-3-phosphate acyltransferase converts LPA into phosphatidic acid (PA or 1,2-diacyl-sn-glycerol 3-phosphate) by esterifying an acyl-group to the sn-2 position of the glycerol backbone. PA is then transferred to the inner mitochondrial membrane to continue cardiolipin synthesis. Fourth, magnesium-dependent phosphatidate cytidylyltransferase catalyzes the conversion of PA into CDP-diacylglycerol. Fifth, CDP-diacylglycerol--glycerol-3-phosphate 3-phosphatidyltransferase synthesizes phosphatidylglycerophosphate (PGP). Sixth, phosphatidylglycerophosphatase and protein-tyrosine phosphatase dephosphorylates PGP to form phosphatidylglycerol (PG). Last, cardiolipin synthase catalyzes the synthesis of cardiolipin by transferring a phosphatidyl group from a second CDP-diacylglycerol to PG. It requires a divalent metal cation cofactor. Newly synthesized cardiolipins undergo remodeling, a process carried out by the enzyme tafazzin. A mutated tafazzin gene disrupts this post-synthetic remodeling and causes Barth syndrome (BTHS), an X-linked human disease (PMID: 16973164). BTHS patients seem to lack acyl specificity and consequently, many potential cardiolipin species can exist (PMID: 16226238).

## Reactions
1. NADH + Dihydroxyacetone phosphate + Hydrogen Ion => NAD + Glycerol 3-phosphate; enzyme: Glycerol-3-phosphate dehydrogenase [NAD(+)], cytoplasmic (GPD1)
2. Anteisotridecanoyl-CoA + Glycerol 3-phosphate => Coenzyme A + LPA(a-13:0/0:0); enzyme: Glycerol-3-phosphate acyltransferase 1, mitochondrial (GPAM)
3. Anteisopentacosanoyl-CoA + LPA(a-13:0/0:0) => Coenzyme A + PA(a-13:0/a-25:0); enzyme: 1-acyl-sn-glycerol-3-phosphate acyltransferase epsilon (AGPAT5)
4. Cytidine triphosphate + PA(a-13:0/a-25:0) => CDP-DG(a-13:0/a-25:0) + Pyrophosphate; enzyme: Phosphatidate cytidylyltransferase 2 (CDS2); EC 2.7.7.41
5. CDP-DG(a-13:0/a-25:0) + Glycerol 3-phosphate => PGP(a-13:0/a-25:0) + Cytidine monophosphate; enzyme: CDP-diacylglycerol--glycerol-3-phosphate 3-phosphatidyltransferase, mitochondrial (PGS1); EC 2.7.8.5
6. PGP(a-13:0/a-25:0) + Water => PG(a-13:0/a-25:0) + Phosphate; enzyme: Phosphatidylglycerophosphatase and protein-tyrosine phosphatase 1 (PTPMT1)
7. PG(a-13:0/a-25:0) + CDP-DG(a-25:0/a-21:0) => Cytidine monophosphate + CL(a-13:0/a-25:0/a-25:0/a-21:0); enzyme: Cardiolipin synthase (CRLS1)

## Linked pathways
Glycolysis via Dihydroxyacetone phosphate

## Proteins
Phosphatidate cytidylyltransferase 2 (CDS2, O95674); Cardiolipin synthase (CRLS1, Q9UJA2); CDP-diacylglycerol--glycerol-3-phosphate 3-phosphatidyltransferase, mitochondrial (PGS1, Q32NB8); Glycerol-3-phosphate acyltransferase 1, mitochondrial (GPAM, Q9HCL2); Glycerol-3-phosphate dehydrogenase [NAD(+)], cytoplasmic (GPD1, P21695); Phosphatidylglycerophosphatase and protein-tyrosine phosphatase 1 (PTPMT1, Q8WUK0); 1-acyl-sn-glycerol-3-phosphate acyltransferase epsilon (AGPAT5, Q9NUQ2)

## Metabolites
Anteisopentacosanoyl-CoA; Anteisotridecanoyl-CoA; CDP-DG(a-13:0/a-25:0); CDP-DG(a-25:0/a-21:0); CL(a-13:0/a-25:0/a-25:0/a-21:0); Coenzyme A; Cytidine monophosphate; Cytidine triphosphate; Dihydroxyacetone phosphate; Glycerol 3-phosphate; Hydrogen Ion; LPA(a-13:0/0:0); NAD; NADH; PA(a-13:0/a-25:0); PG(a-13:0/a-25:0); PGP(a-13:0/a-25:0); Phosphate; Pyrophosphate; Water

## References
PMID 16678169, PMID 21173190, PMID 22409430, PMID 18238778, PMID 16460752, PMID 24549054, PMID 7772607, PMID 14702039, PMID 17974005